One subsystem of 997873.77 (emmamglass/PATHGENN), a genome-scale metabolic model of Bacteroides caccae CL03T12C61: 4 reactions and 1 gene.
The model file names no subsystems; reactions are grouped by the subsystem or pathway that their identifiers have in BiGG, VMH, KEGG or MetaCyc, so a group may be only a fragment of its pathway.
Gene identifiers with a prefix, such as mmed:Mame_02196, appear to be sequence matches in KEGG and can belong to other species.

reaction | equation | compartment | EC | gene rule | PMID
Glycochenodeoxycholate amidohydrolase | Glycochenodeoxycholate + H2O <-> Chenodiol + Glycine | cytosol | 3.5.1.24 | mmed:Mame_02196 | -
Glycocholate amidohydrolase | Glycocholate + H2O <-> Cholate + Glycine | cytosol | 3.5.1.24 | mmed:Mame_02196 | -
Taurocholate amidohydrolase | Taurocholate + H2O <-> Taurine + Cholate | cytosol | 3.5.1.24 | mmed:Mame_02196 | -
chenodeoxycholoyltaurine amidohydrolase | Taurochenodeoxycholate + H2O <-> Taurine + Chenodiol | cytosol | 3.5.1.24, 3.5.1.74 | mmed:Mame_02196 | -

Subsystem: Primary bile acid biosynthesis